Path2Models BMID000000141301: Biosynthesis of unsaturated fatty acids
Organism: Deinococcus proteolyticus (strain ATCC 35074 / DSM 20540 / JCM 6276 / NBRC 101906 / NCIMB 13154 / VKM Ac-1939 / CCM 2703)
7 reactions and 6 genes.
The model assigns no subsystems; reactions are grouped by the KEGG pathway of their KEGG reaction, so a group may be only a fragment of its pathway. Arrows are two-way because the pipeline did not curate directions.

reaction | equation | compartment | EC | gene rule | PMID
MNXR1839_i: R07765 | H(+) + NADH(2-) + (2E)-Octadecenoyl-[acp] <-> Octadecanoyl-[acyl-carrier protein] + NAD(+) | intracellular | 1.3.1.93 | Deipr_1317 | -
MNXR148_i: R07764 | H2O + (2E)-Octadecenoyl-[acp] <-> 3-Hydroxyoctadecanoyl-[acp] | intracellular | 4.2.1.134 | Deipr_0543 | -
MNXR192_i: R07763 | H(+) + 3-Oxostearoyl-[acp] + NADPH <-> 3-Hydroxyoctadecanoyl-[acp] + NADP(+) | intracellular | 1.1.1.100 | Deipr_0787 or Deipr_1797 | -
MNXR60504_i: R07759 | H(+) + 3-oxooctadecanoyl-CoA(4-) + NADPH <-> 3-hydroxyoctadecanoyl-CoA(4-) + NADP(+) | intracellular | 1.1.1.-, 1.1.1.211, 1.1.1.330 | Deipr_0787 or Deipr_1797 | -
MNXR55317_i: R07760 | H2O + trans-2-octadecenoyl-CoA(4-) <-> 3-hydroxyoctadecanoyl-CoA(4-) | intracellular | 4.2.1.-, 4.2.1.134, 4.2.1.17, 4.2.1.74 | - | -
MNXR36453_i: R07762 | CO(2) + 3-Oxostearoyl-[acp] + holo-[acyl-carrier protein] <-> carboxyacetyl-[acyl-carrier protein] + palmitoyl-[acyl-carrier protein] | intracellular | 2.3.1.179, 2.3.1.199, 2.3.1.41 | Deipr_1795 | -
MNXR1988_i: Palmitoyl-CoA hydrolase | H2O + palmitoyl-CoA <-> H(+) + palmitate + CoA | intracellular | 3.1.2.2, 3.1.2.22 | Deipr_0848 | -